Pathway: Taurine and hypotaurine metabolism - Mycoplasma mycoides subsp. mycoides SC Gladysdale
KEGG pathway mmym00430
Organism: Mycoplasma mycoides subsp. mycoides SC Gladysdale (Prokaryotes > Bacteria > Mycoplasmatota > Mycoplasma)
Projected from a reference pathway through KEGG orthologs, so not all of it need apply to this organism.
Class: Metabolism > Metabolism of other amino acids

Phosphate acetyltransferase-acetate kinase pathway, acetyl-CoA => acetate (module M00579, complete in this genome):
(1) Acetyl-CoA <=> Acetyl phosphate. Acetyl-CoA + Orthophosphate <=> CoA + Acetyl phosphate (R00230, EC 2.3.1.8). Catalysed by phosphate acetyltransferase: pta (MMS_A0302).
(2) Acetyl phosphate <=> Acetate. ATP + Acetate <=> ADP + Acetyl phosphate (R00315, EC 2.7.2.1). Catalysed by acetate kinase: ackA (MMS_A0303).

Further reactions:
L-Alanine <=> Pyruvate. L-Alanine + NAD+ + H2O <=> Pyruvate + Ammonia + NADH + H+ (R00396, EC 1.4.1.1). Catalysed by alanine dehydrogenase: ald (MMS_A0065).

Modules complete in this genome:
Phosphate acetyltransferase-acetate kinase pathway, acetyl-CoA => acetate (M00579)
